# Biosynthesis of nucleotide sugars - Drosophila yakuba
KEGG pathway dya01250
Organism: Drosophila yakuba (Eukaryotes > Animals > Insects > Diptera)
Derived from the reference map by orthology, which does not show that the pathway is active here.
Class: Pathway map

UDP-GlcNAc biosynthesis, eukaryotes, Fru-6P => UDP-GlcNAc (module M00892, complete in this genome):
(1) D-Fructose 6-phosphate => D-Glucosamine 6-phosphate. L-Glutamine + D-Fructose 6-phosphate <=> L-Glutamate + D-Glucosamine 6-phosphate (R00768, EC 2.6.1.16). Catalysed by glutamine---fructose-6-phosphate transaminase (isomerizing): Dyak_GE10514, Dyak_GE25392.
(2) D-Glucosamine 6-phosphate => N-Acetyl-D-glucosamine 6-phosphate. Acetyl-CoA + D-Glucosamine 6-phosphate <=> CoA + N-Acetyl-D-glucosamine 6-phosphate (R02058, EC 2.3.1.4). Catalysed by glucosamine-phosphate N-acetyltransferase: Dyak_GE23878.
(3) N-Acetyl-D-glucosamine 6-phosphate <=> N-Acetyl-alpha-D-glucosamine 1-phosphate (R08193, EC 5.4.2.3). Catalysed by phosphoacetylglucosamine mutase: Dyak_GE20109.
(4) N-Acetyl-alpha-D-glucosamine 1-phosphate => UDP-N-acetyl-alpha-D-glucosamine. UTP + N-Acetyl-alpha-D-glucosamine 1-phosphate <=> Diphosphate + UDP-N-acetyl-alpha-D-glucosamine (R00416, EC 2.7.7.23). Catalysed by UDP-N-acetylglucosamine/UDP-N-acetylgalactosamine diphosphorylase: Dyak_GE18439.

UDP-Glc biosynthesis, Glc => UDP-Glc (module M00549, complete in this genome):
(1) alpha-D-Glucose => alpha-D-Glucose 6-phosphate. ATP + alpha-D-Glucose <=> ADP + alpha-D-Glucose 6-phosphate (R01786, EC 2.7.1.1). Catalysed by hexokinase: Dyak_Hex-C (Dyak_GE12255), Dyak_Hex-A (Dyak_GE17799), Dyak_Hex-t1 (Dyak_GE23668), Dyak_Hex-t2 (Dyak_GE23669).
(2) alpha-D-Glucose 6-phosphate => D-Glucose 1-phosphate. D-Glucose 1-phosphate <=> alpha-D-Glucose 6-phosphate (R00959, EC 5.4.2.2). Catalysed by phosphoglucomutase: Dyak_GE22565, Dyak_Pgm (Dyak_GE22586); phosphoglucomutase / phosphopentomutase: Dyak_GE12285.
(3) D-Glucose 1-phosphate => UDP-glucose. UTP + D-Glucose 1-phosphate <=> Diphosphate + UDP-glucose (R00289, EC 2.7.7.9). Catalysed by UTP--glucose-1-phosphate uridylyltransferase: Dyak_GE21254.

GDP-Man biosynthesis, Man => GDP-Man (module M01015, complete in this genome):
(1) D-Mannose => D-Mannose 6-phosphate. ATP + D-Mannose <=> ADP + D-Mannose 6-phosphate (R01326, EC 2.7.1.1). Catalysed by hexokinase: Dyak_Hex-C, Dyak_Hex-A, Dyak_Hex-t1, Dyak_Hex-t2.
(2) D-Mannose 6-phosphate <=> D-Mannose 1-phosphate (R01818, EC 5.4.2.8). Catalysed by phosphomannomutase: Dyak_GE21911.
(3) D-Mannose 1-phosphate => GDP-mannose. GTP + D-Mannose 1-phosphate <=> Diphosphate + GDP-mannose (R00885, EC 2.7.7.13). Catalysed by mannose-1-phosphate guanylyltransferase: Dyak_GE14141, Dyak_GE25436, Dyak_GE28201.

GDP-L-Fuc biosynthesis, GDP-Man => GDP-L-Fuc (module M01016, complete in this genome):
(1) GDP-mannose => GDP-4-dehydro-6-deoxy-D-mannose. GDP-mannose <=> GDP-4-dehydro-6-deoxy-D-mannose + H2O (R00888, EC 4.2.1.47). Catalysed by GDPmannose 4,6-dehydratase: Dyak_GE18711.
(2) GDP-4-dehydro-6-deoxy-D-mannose => GDP-L-fucose. GDP-L-fucose + NADP+ <=> GDP-4-dehydro-6-deoxy-D-mannose + NADPH + H+ (R05692, EC 1.1.1.271). Catalysed by GDP-L-fucose synthase: Dyak_GE11625.

CMP-Neu5Ac/Neu5Gc biosynthesis, animals, UDP-GlcNAc => CMP-Neu5Ac => CMP-Neu5Gc (module M00955, partly present):
(1) UDP-N-acetyl-alpha-D-glucosamine => N-Acetyl-D-mannosamine. Reaction R00414. No gene is listed for this step.
(2) N-Acetyl-D-mannosamine => N-Acetyl-D-mannosamine 6-phosphate. Reaction R02705. No gene is listed for this step.
(3) N-Acetyl-D-mannosamine 6-phosphate => N-Acetylneuraminate 9-phosphate. N-Acetylneuraminate 9-phosphate + Orthophosphate <=> N-Acetyl-D-mannosamine 6-phosphate + Phosphoenolpyruvate + H2O (R04435, EC 2.5.1.56, 2.5.1.57). Catalysed by sialic acid synthase: Dyak_GE26192.
(4) N-Acetylneuraminate 9-phosphate => N-Acetylneuraminate. N-Acetylneuraminate 9-phosphate + H2O <=> N-Acetylneuraminate + Orthophosphate (R01805, EC 3.1.3.29). Catalysed by N-acylneuraminate-9-phosphatase: Dyak_GE16428.
(5) N-Acetylneuraminate <=> CMP-N-acetylneuraminate. CTP + N-Acetylneuraminate <=> Diphosphate + CMP-N-acetylneuraminate (R01117, EC 2.7.7.43). Catalysed by N-acylneuraminate/3-deoxy-D-glycero-D-galacto-nononate cytidylyltransferase: Dyak_GE22447.
(6) CMP-N-acetylneuraminate <=> CMP-N-glycoloylneuraminate. Reaction R01115. No gene is listed for this step.

UDP-Xyl/L-Ara biosynthesis, UDP-Glc => UDP-Xyl => UDP-L-Ala (module M00997, partly present):
(1) UDP-glucose => UDP-glucuronate. UDP-glucose + H2O + 2 NAD+ <=> UDP-glucuronate + 2 NADH + 2 H+ (R00286, EC 1.1.1.22). Catalysed by UDPglucose 6-dehydrogenase: Dyak_GE20458.
(2) UDP-glucuronate => UDP-D-xylose. UDP-glucuronate <=> UDP-D-xylose + CO2 (R01384, EC 4.1.1.35). Catalysed by UDP-glucuronate decarboxylase: Dyak_GE21662.
(3) UDP-D-xylose <=> UDP-L-arabinose. Reaction R01473. No gene is listed for this step.

Further reactions:
* D-Fructose 6-phosphate <=> D-Mannose 6-phosphate. D-Mannose 6-phosphate <=> D-Fructose 6-phosphate (R00772, EC 5.3.1.8). Catalysed by mannose-6-phosphate isomerase: Dyak_GE25982.
* N-Acetyl-alpha-D-galactosamine 1-phosphate => UDP-N-acetyl-D-galactosamine. UTP + N-Acetyl-alpha-D-galactosamine 1-phosphate <=> Diphosphate + UDP-N-acetyl-D-galactosamine (R10183, EC 2.7.7.83). Catalysed by UDP-N-acetylglucosamine/UDP-N-acetylgalactosamine diphosphorylase: Dyak_GE18439.
* D-Mannose 6-phosphate => 3-Deoxy-D-glycero-D-galacto-non-2-ulopyranosonate 9-phosphate. Phosphoenolpyruvate + D-Mannose 6-phosphate + H2O <=> 3-Deoxy-D-glycero-D-galacto-non-2-ulopyranosonate 9-phosphate + Orthophosphate (R11439, EC 2.5.1.132). Catalysed by sialic acid synthase: Dyak_GE26192.
* 3-Deoxy-D-glycero-D-galacto-non-2-ulopyranosonate => CMP-3-deoxy-D-glycero-D-galacto-non-2-ulopyranosonate. CTP + 3-Deoxy-D-glycero-D-galacto-non-2-ulopyranosonate <=> Diphosphate + CMP-3-deoxy-D-glycero-D-galacto-non-2-ulopyranosonate (R11441, EC 2.7.7.92). Catalysed by N-acylneuraminate/3-deoxy-D-glycero-D-galacto-nononate cytidylyltransferase: Dyak_GE22447.
* myo-Inositol => D-Glucuronate. myo-Inositol + Oxygen <=> D-Glucuronate + H2O (R01184, EC 1.13.99.1). Catalysed by inositol oxygenase: Dyak_GE21891.
* N-Acetyl-D-glucosamine => N-Acetyl-D-glucosamine 6-phosphate. ATP + N-Acetyl-D-glucosamine <=> ADP + N-Acetyl-D-glucosamine 6-phosphate (R01201, EC 2.7.1.59). Catalysed by N-acetylglucosamine kinase: Dyak_GE26388.
* alpha-D-Galactose 1-phosphate => UDP-alpha-D-galactose. UDP-glucose + alpha-D-Galactose 1-phosphate <=> D-Glucose 1-phosphate + UDP-alpha-D-galactose (R00955, EC 2.7.7.12). Catalysed by UDPglucose--hexose-1-phosphate uridylyltransferase: Dyak_GE18419.
* UDP-glucose <=> UDP-alpha-D-galactose (R00291, EC 5.1.3.2). Catalysed by UDP-glucose 4-epimerase: Dyak_GE21095.
* alpha-D-Glucose 6-phosphate <=> D-Fructose 6-phosphate (R13199, EC 5.3.1.9). Catalysed by glucose-6-phosphate isomerase: Dyak_Pgi (Dyak_GE22729).
* D-Fructose => D-Fructose 6-phosphate. ATP + D-Fructose <=> ADP + D-Fructose 6-phosphate (R00760, EC 2.7.1.1). Catalysed by hexokinase: Dyak_Hex-C, Dyak_Hex-A, Dyak_Hex-t1, Dyak_Hex-t2.
* D-Glucosamine => D-Glucosamine 6-phosphate. ATP + D-Glucosamine <=> ADP + D-Glucosamine 6-phosphate (R01961, EC 2.7.1.1). Catalysed by hexokinase: Dyak_Hex-C, Dyak_Hex-A, Dyak_Hex-t1, Dyak_Hex-t2.
* N-Acetyl-D-galactosamine => N-Acetyl-alpha-D-galactosamine 1-phosphate. N-Acetyl-D-galactosamine + ATP <=> N-Acetyl-alpha-D-galactosamine 1-phosphate + ADP (R08967, EC 2.7.1.157). Catalysed by N-acetylgalactosamine kinase: Dyak_GE21269.

Modules complete in this genome:
* UDP-Glc biosynthesis, Glc => UDP-Glc (M00549)
* UDP-GlcNAc biosynthesis, eukaryotes, Fru-6P => UDP-GlcNAc (M00892)
* GDP-L-Fuc biosynthesis, GDP-Man => GDP-L-Fuc (M01016)
* UDP-GlcNAc biosynthesis, GlcNAc => UDP-GlcNAc (M01003)
* GDP-Man biosynthesis, Man => GDP-Man (M01015)
* GDP-Man biosynthesis, Fru-6P => GDP-Man (M01000)
